KBase model GCF_000194135.1: Nitrogen metabolism
Organism: Hippea maritima DSM 10411
3 reactions and 1 gene.
The model file names no subsystems; reactions are grouped by the subsystem or pathway that their identifiers have in BiGG, VMH, KEGG or MetaCyc, so a group may be only a fragment of its pathway.

- 3 NADH + 5 H+ + Nitrite → 2 H2O + 3 NAD + NH3 in the cytosol. ammonium-hydroxide:NADP+ oxidoreductase (EC 1.6.6.-, 1.7.1.15, 1.7.1.4), encoded by HIPMA_RS07705.
- 3 NADPH + 5 H+ + Nitrite → 2 H2O + 3 NADP + NH3 in the cytosol. Nitrite reductase (NAD(P)H) (EC 1.7.1.4), encoded by HIPMA_RS07705.
- H2O + CO2 → H+ + H2CO3 in the cytosol. carbonate hydro-lyase (carbon-dioxide-forming) (EC 4.2.1.1), no gene assigned.